Path2Models BMID000000142683: Biosynthesis of ansamycins
Organism: Bifidobacterium asteroides (strain PRL2011)
1 reaction and 1 gene.
The model assigns no subsystems; reactions are grouped by the KEGG pathway of their KEGG reaction, so a group may be only a fragment of its pathway. Arrows are two-way because the pipeline did not curate directions.

1. sedoheptulose-7-phosphate:D-glyceraldehyde-3-phosphate glycolaldehydetransferase (MNXR60191_i), EC 2.2.1.-, 2.2.1.1
   sedoheptulose 7-phosphate(2-) + 1-deoxy-1-imino-D-erythrose 4-phosphate ⇌ 3-amino-3-deoxy-D-fructose 6-phosphate + D-ribose 5-phosphate  (intracellular)
   Genes: BAST_0807
   KEGG R06590